pstv7 (gregmedlock/psy_recon): Exchange and demand reactions
Organism: an organism or community that the file does not name
1 reaction.

Boundary reactions, extracellular space, leaves the system: Coronatine.